Glycine, serine and threonine metabolism in an organism or community that the file does not name
Subsystem of BbigeminaBOND (maureencarey/paradigm), a genome-scale metabolic model of an organism or community that the file does not name. It holds 4 reactions and 4 genes.
The model file names no subsystems; reactions are grouped by the subsystem or pathway that their identifiers have in BiGG, VMH, KEGG or MetaCyc, so a group may be only a fragment of its pathway.

- Glycine + H+ + Lipoylprotein → S Aminomethyldihydrolipoylprotein + CO2 in the cytosol. Glycine-cleavage complex (EC 1.4.4.2), encoded by BBBOND_0401000-t26_1-p1.
- Dihydrolipoyl carrier protein LarG + Nicotinamide adenine dinucleotide → H+ + Lipoyl carrier protein LarG + Nicotinamide adenine dinucleotide - reduced in the cytosol. Dihydrolipoamide dehydrogenase, encoded by BBBOND_0401000-t26_1-p1.
- 2-Oxobutanoate + Coenzyme A + Nicotinamide adenine dinucleotide → CO2 + Nicotinamide adenine dinucleotide - reduced + Propanoyl-CoA in the cytosol. 2-Oxobutanoate dehydrogenase, cytosolic, encoded by (BBBOND_0105560-t26_1-p1 and BBBOND_0201230-t26_1-p1 and BBBOND_0305740-t26_1-p1 and BBBOND_0401000-t26_1-p1) or (BBBOND_0105560-t26_1-p1 and BBBOND_0201230-t26_1-p1 and BBBOND_0305740-t26_1-p1).
- S aminomethyldihydrolipoamide + 5,6,7,8-Tetrahydrofolate → Dihydrolipoamide + 5,10-Methylenetetrahydrofolate + Ammonium in the cytosol. GCC2 (EC 2.1.2.10), no gene assigned.